AGORA2 Bacteroides fragilis CL07T12C05: Histidine metabolism
Organism: Bacteroides fragilis CL07T12C05
18 reactions and 25 genes.

reaction | equation | compartment | EC | gene rule | PMID
ATP phosphoribosyltransferase | ATP + 5-Phospho-alpha-D-ribose 1-diphosphate => Diphosphate + 1-(5-Phosphoribosyl)-ATP | cytosol | 2.4.2.17 | 997883.3.3999_1.peg | -
phosphoribosyl-ATP pyrophosphatase | H2O + 1-(5-Phosphoribosyl)-ATP => H+ + Diphosphate + 1-(5-Phosphoribosyl)-AMP | cytosol | 3.6.1.31 | 997883.3.3852_5_4.peg | -
phosphoribosyl-AMP cyclohydrolase | H2O + 1-(5-Phosphoribosyl)-AMP => 1-(5-Phosphoribosyl)-5-[(5-phosphoribosylamino)methylideneamino]imidazole-4-carboxamide | cytosol | 3.5.4.19 | 997883.3.3852_5_4.peg | -
1-(5-phosphoribosyl)-5-[(5-phosphoribosylamino)methylideneamino)imidazole-4-carboxamide isomerase | 1-(5-Phosphoribosyl)-5-[(5-phosphoribosylamino)methylideneamino]imidazole-4-carboxamide <=> 5-[(5-phospho-1-deoxyribulos-1-ylamino)methylideneamino]-1-(5-phosphoribosyl)imidazole-4-carboxamide | cytosol | 5.3.1.16 | 997883.3.3854_6.peg | -
Imidazole-glycerol-3-phosphate synthase | L-glutamine + 5-[(5-phospho-1-deoxyribulos-1-ylamino)methylideneamino]-1-(5-phosphoribosyl)imidazole-4-carboxamide => 5-Amino-1-(5-Phospho-D-ribosyl)imidazole-4-carboxamide + D-erythro-1-(Imidazol-4-yl)glycerol 3-phosphate + L-glutamate + H+ | cytosol | 2.4.2.- | 997883.3.3855_7.peg | -
imidazoleglycerol-phosphate dehydratase | D-erythro-1-(Imidazol-4-yl)glycerol 3-phosphate => H2O + 3-(Imidazol-4-yl)-2-oxopropyl phosphate | cytosol | 4.2.1.19 | 997883.3.3996_11_8.peg | -
Histidinol-phosphate aminotransferase (EC 2.6.1.9) | 2-Oxoglutarate + L-Histidinol phosphate <=> L-glutamate + 3-(Imidazol-4-yl)-2-oxopropyl phosphate | cytosol | 2.6.1.9 | 997883.3.3997_9.peg | -
histidinol-phosphatase | H2O + L-Histidinol phosphate => L-Histidinol + phosphate | cytosol | 3.1.3.15 | 997883.3.1028_11.peg or 997883.3.3996_11_8.peg | -
histidinol dehydrogenase | H2O + L-Histidinol + 2 NAD+ => 3 H+ + L-histidine + 2 NADH | cytosol | 1.1.1.23 | 997883.3.3998_15.peg | -
Histidase | L-histidine => Ammonium + Urocanate | cytosol | 4.3.1.3 | WP_005797649.1 or HMPREF1056_RS00950 | -
Urocanase | H2O + Urocanate => 4-Imidazolone-5-propanoate | cytosol | 4.2.1.49 | HMPREF1056_RS00970 or WP_005797645.1 | -
Imidazolonepropionase | 4-Imidazolone-5-propanoate + H2O => N-Formimidoyl-L-glutamate + H+ | cytosol | 3.5.2.7 | (WP_005797648.1 or HMPREF1056_RS00960) or (WP_032535207.1 or HMPREF1056_RS20840) | -
formimidoylglutamase | N-Formimidoyl-L-glutamate + H2O + H+ => Formamide + L-glutamate | cytosol | 3.5.3.8 | HMPREF1056_RS00250 or HMPREF1056_RS08280 | -
Histidine Decarboxylase | H+ + L-histidine => CO2 + Histamine | cytosol | 4.1.1.22, 4.1.1.28 | WP_005786245.1 | -
L-histidinol:NAD+ oxidoreductase | L-Histidinol + NAD+ <=> H+ + L-Histidinal + NADH | cytosol | - | (WP_005798781.1 or HMPREF1056_RS03910) or (WP_005798781.1 or HMPREF1056_RS03910) | -
L-histidinal:NAD+ oxidoreductase | H2O + L-Histidinal + NAD+ => 2 H+ + L-histidine + NADH | cytosol | - | (HMPREF1056_RS03910 or WP_005798781.1) or (HMPREF1056_RS03910 or WP_005798781.1) | -
Imidazole Acetaldeyde Dehydrogenase | H2O + imidazole-4-acetaldehyde + NAD+ => 2 H+ + imidazol-4-ylacetate + NADH | cytosol | 1.2.1.3 | WP_032535266.1 or HMPREF1056_RS06410 | -
iad[c] amidohydrolase | H2O + Indole-3-acetamide => indole-3-acetate + Ammonium | cytosol | 3.5.1.4 | HMPREF1056_RS04285 or HMPREF1056_RS09800 | -